# De Novo Triacylglycerol Biosynthesis TG(20:3(5Z,8Z,11Z)/24:1(15Z)/24:1(15Z)) (SMP0076695, PW077711)

Organism: Bos taurus
Category: Metabolic

## Description
A triglyceride (TG, triacylglycerol, TAG, or triacylglyceride) is an ester derived from glycerol and three fatty acids. Triglycerides are the main constituents of body fat in humans and other animals, as well as vegetable fat. They are also present in the blood to enable the bidirectional transference of adipose fat and blood glucose from the liver, and are a major component of human skin oils (Wikipedia). De novo biosynthesis of triglycerides is also known as the phosphatidic acid pathway, and it is mainly associated with the liver and adipose tissue. All membrane-localized enzymes are coloured dark green in the image. First, dihydroxyacetone phosphate (or glycerone phosphate) from glycolysis is used by the cytosolic enzyme glycerol-3-phosphate dehydrogenase [NAD(+)] to synthesize sn-glycerol 3-phosphate. Second, the mitochondrial outer membrane enzyme glycerol-3-phosphate acyltransferase esterifies an acyl-group to the sn-1 position of sn-glycerol 3-phosphate to form 1-acyl-sn-glycerol 3-phosphate (lysophosphatidic acid or LPA). The next three steps are localized to the endoplasmic reticulum membrane. The enzyme 1-acyl-sn-glycerol-3-phosphate acyltransferase converts LPA into phosphatidic acid (1,2-diacyl-sn-glycerol 3-phosphate) by esterifying an acyl-group to the sn-2 position of the glycerol backbone. Next, magnesium-dependent phosphatidate phosphatase catalyzes the conversion of phosphatidic acid into diacylglycerol. Last, the enzyme diacylglycerol O-acyltransferase synthesizes triacylglycerol from diacylglycerol and a fatty acyl-CoA.

## Proteins
Glycerol-3-phosphate dehydrogenase [NAD(+)], cytoplasmic (GPD1, Q5EA88); Dihydroxyacetone phosphate acyltransferase (GNPAT, A4IF87); Lipin 1 (LPIN1, E1BPE8); Diacylglycerol O-acyltransferase 1 (DGAT1, Q8MK44); 1-acyl-sn-glycerol-3-phosphate acyltransferase alpha (AGPAT1, Q95JH2)

## Metabolites
Coenzyme A; DG(20:3(5Z,8Z,11Z)/24:1(15Z)/0:0); Dihydroxyacetone phosphate; Glycerol 3-phosphate; Hydrogen Ion; LPA(20:3(5Z,8Z,11Z)/0:0); Meadoyl-CoA; NAD; NADH; Nervonoyl-CoA; PA(20:3(5Z,8Z,11Z)/24:1(15Z)); Phosphate; TG(20:3(5Z,8Z,11Z)/24:1(15Z)/24:1(15Z)); Water

## Reactions and transport
1. NADH + Dihydroxyacetone phosphate + Hydrogen Ion => NAD + Glycerol 3-phosphate; enzyme: Glycerol-3-phosphate dehydrogenase [NAD(+)], cytoplasmic (GPD1)
2. Meadoyl-CoA + Glycerol 3-phosphate => Coenzyme A + LPA(20:3(5Z,8Z,11Z)/0:0); enzyme: Dihydroxyacetone phosphate acyltransferase (GNPAT)
3. Transport: LPA(20:3(5Z,8Z,11Z)/0:0) [Mitochondrial Outer Membrane] => LPA(20:3(5Z,8Z,11Z)/0:0) [Endoplasmic Reticulum Membrane]
4. Nervonoyl-CoA + LPA(20:3(5Z,8Z,11Z)/0:0) => Coenzyme A + PA(20:3(5Z,8Z,11Z)/24:1(15Z)); enzyme: 1-acyl-sn-glycerol-3-phosphate acyltransferase alpha (AGPAT1)
5. PA(20:3(5Z,8Z,11Z)/24:1(15Z)) + Water => DG(20:3(5Z,8Z,11Z)/24:1(15Z)/0:0) + Phosphate; enzyme: Lipin 1 (LPIN1)
6. Nervonoyl-CoA + DG(20:3(5Z,8Z,11Z)/24:1(15Z)/0:0) => Coenzyme A + TG(20:3(5Z,8Z,11Z)/24:1(15Z)/24:1(15Z)); enzyme: Diacylglycerol O-acyltransferase 1 (DGAT1)

## Linked pathways
Glycolysis via Dihydroxyacetone phosphate